One subsystem of AGORA2 Escherichia coli KTE55, a genome-scale metabolic model of Escherichia coli KTE55, version 2.01: 40 reactions and 39 genes.

- CMP + 2 H+ + Plasmenylethanolamine <-> 1-Alkenyl-2-acylglycerol + CDP-ethanolamine(1-) in the cytosol. R07384, encoded by A1SI_RS21030 or WP_000964131.1.
- Ethanolamine -> Acetaldehyde + Ammonium in the cytosol. Ethanolamine ammonia-lyase (EC 4.3.1.7), encoded by A1SI_RS08290 or (A1SI_RS08295 or WP_000372316.1) or (A1SI_RS15115 or WP_000423737.1).
- Ethanolamine + phosphate -> (2-Aminoethyl)phosphonate + Hydrogen peroxide in the cytosol. Ethanolamine phosphorylase (EC 4.99.1.-), encoded by A1SI_RS03095.
- Acetyl-CoA + D-Glucosamine 1-phosphate -> N-Acetyl-D-glucosamine 1-phosphate + CoA + H+ in the cytosol. glucosamine-1-phosphate N-acetyltransferase (EC 2.3.1.157), encoded by 1182662.3.4861_5_4.peg.
- ATP + Ammonium + Undecaprenyl-diphospho-N-acetylmuramoyl-(N-acetylglucosamine)-L-alanyl-D-glutamyl-L-lysyl-D-alanyl-D-alanine -> ADP + H+ + phosphate + Undecaprenyl-diphospho-N-acetylmuramoyl-(N-acetylglucosamine)-L-alanyl-D-glutaminyl-L-lysyl-D-alanyl-D-alanine in the cytosol. glutamine synthetase (uaaAgld) (EC 6.3.1.2), encoded by A1SI_RS00530.
- 3-hydroxyadipyl-CoA + NAD+ -> 2 H+ + NADH + 3-Oxoadipyl-CoA in the cytosol. 3-hydroxybutyryl-CoA dehydrogenase (EC 1.1.1.157), no gene assigned.
- Glycerol 3-phosphate + fa6coa,Iso-C16:0 CoA Isohexadecanoyl-CoA <-> 1-hexadecanoyl-sn-glycerol 3-phosphate + CoA in the cytosol. Hexadecanoyl(palmitoyl)-glycerol-3-phosphate O-acyltransferase, encoded by (A1SI_RS24055 or WP_001272796.1) or (A1SI_RS15320 and A1SI_RS04745).
- D-Glucosamine 1-phosphate <-> D-Glucosamine 6-phosphate in the cytosol. phosphoglucosamine mutase (EC 5.4.2.10), encoded by 1182662.3.4246_3.peg.
- Glycerol 3-phosphate + Stearoyl-CoA (n-C18:0CoA) -> 1-octadecanoyl-sn-glycerol 3-phosphate + CoA in the cytosol. Stearoyl-glycerol-3-phosphate O-acyltransferase, encoded by (WP_001272796.1 or A1SI_RS24055) or (A1SI_RS04745 and A1SI_RS15320).
- Glycerol 3-phosphate + Tetradecanoyl-CoA (n-C14:0CoA) <-> 1-tetradecanoyl-sn-glycerol 3-phosphate + CoA in the cytosol. Tetradecanoyl-CoA(myristoyl)-glycerol-3-phosphate O-acyltransferase, encoded by (WP_001272796.1 or A1SI_RS24055) or (A1SI_RS15320 and A1SI_RS04745).
- dTDP-4-dehydro-6-deoxy-alpha-D-glucose(2-) + L-glutamate -> 2-Oxoglutarate + dTDP-4-amino-4,6-dideoxy-D-galactose in the cytosol. dTDP-4-amino-4,6-dideoxy-D-glucose transaminase (EC 2.6.1.59), encoded by A1SI_RS01005.
- Acetyl-CoA + dTDP-4-amino-4,6-dideoxy-D-galactose -> CoA + dTDP-4-acetamido-4,6-dideoxy-D-galactose + H+ in the cytosol. dTDP-4-amino-4,6-dideoxy-D-glucose acetyltransferase (EC 2.3.1.210), encoded by A1SI_RS01010.
- dTDP-4-dehydro-6-deoxy-alpha-D-glucose(2-) -> dTDP-4-dehydro-6-deoxy-L-mannose(2-) in the cytosol. DTDP-4-Dehydrorhamnose 3, 5-Epimerase (EC 5.1.3.13), encoded by A1SI_RS10440 or WP_001100795.1.
- Myristoyllipoteichoic acid (n=24), linked, unsubstituted + 24 UDP-N-acetyl-alpha-D-glucosamine(2-) <-> 24 H+ + Myristoyllipoteichoic acid (n=24), linked, N-acetyl-D-glucosamine + 24 UDP in the cytosol. myristoyl-lipoteichoic acid synthesis (n=24), linked, N-acetylglucosamine substituted (EC 2.7.8.-), encoded by A1SI_RS01040.
- Palmitoyllipoteichoic acid (n=24), linked, unsubstituted + 24 UDP-N-acetyl-alpha-D-glucosamine(2-) <-> 24 H+ + Palmitoyllipoteichoic acid (n=24), linked, N-acetyl-D-glucosamine + 24 UDP in the cytosol. palmitoyl-lipoteichoic acid synthesis (n=24), linked, N-acetylglucosamine substituted (EC 2.7.8.-), encoded by A1SI_RS01040.
- Stearoyllipoteichoic acid (n=24), linked, unsubstituted + 24 UDP-N-acetyl-alpha-D-glucosamine(2-) <-> 24 H+ + Stearoyllipoteichoic acid (n=24), linked, N-acetyl-D-glucosamine + 24 UDP in the cytosol. stearoyl-lipoteichoic acid synthesis (n=24), linked, N-acetylglucosamine substituted (EC 2.7.8.-), encoded by A1SI_RS01040.
- Anteisopentadecanoyllipoteichoic acid (n=24), linked, unsubstituted + 24 UDP-N-acetyl-alpha-D-glucosamine(2-) <-> Anteisopentadecanoyllipoteichoic acid (n=24), linked, N-acetyl-D-glucosamine + 24 H+ + 24 UDP in the cytosol. anteisopentadecanoyl-lipoteichoic acid synthesis (n=24), linked, N-acetylglucosamine substituted (EC 2.7.8.-), encoded by A1SI_RS01040.
- Anteisoheptadecanoyllipoteichoic acid (n=24), linked, unsubstituted + 24 UDP-N-acetyl-alpha-D-glucosamine(2-) <-> Anteisoheptadecanoyllipoteichoic acid (n=24), linked, N-acetyl-D-glucosamine + 24 H+ + 24 UDP in the cytosol. anteisoheptadecanoyl-lipoteichoic acid synthesis (n=24), linked, N-acetylglucosamine substituted (EC 2.7.8.-), encoded by A1SI_RS01040.
- Isotetradecanoyllipoteichoic acid (n=24), linked, unsubstituted + 24 UDP-N-acetyl-alpha-D-glucosamine(2-) <-> 24 H+ + Isotetradecanoyllipoteichoic acid (n=24), linked, N-acetyl-D-glucosamine + 24 UDP in the cytosol. isotetradecanoyl-lipoteichoic acid synthesis (n=24), linked, N-acetylglucosamine substituted (EC 2.7.8.-), encoded by A1SI_RS01040.
- Isopentadecanoyllipoteichoic acid (n=24), linked, unsubstituted + 24 UDP-N-acetyl-alpha-D-glucosamine(2-) <-> 24 H+ + Isopentadecanoyllipoteichoic acid (n=24), linked, N-acetyl-D-glucosamine + 24 UDP in the cytosol. isopentadecanoyl-lipoteichoic acid synthesis (n=24), linked, N-acetylglucosamine substituted (EC 2.7.8.-), encoded by A1SI_RS01040.
- Isohexadecanoyllipoteichoic acid (n=24), linked, unsubstituted + 24 UDP-N-acetyl-alpha-D-glucosamine(2-) <-> 24 H+ + Isohexadecanoyllipoteichoic acid (n=24), linked, N-acetyl-D-glucosamine + 24 UDP in the cytosol. isohexadecanoyl-lipoteichoic acid synthesis (n=24), linked, N-acetylglucosamine substituted (EC 2.7.8.-), encoded by A1SI_RS01040.
- Isoheptadecanoyllipoteichoic acid (n=24), linked, unsubstituted + 24 UDP-N-acetyl-alpha-D-glucosamine(2-) <-> 24 H+ + Isoheptadecanoyllipoteichoic acid (n=24), linked, N-acetyl-D-glucosamine + 24 UDP in the cytosol. isoheptadecanoyl-lipoteichoic acid synthesis (n=24), linked, N-acetylglucosamine substituted (EC 2.7.8.-), encoded by A1SI_RS01040.
- 45 UDP-N-acetyl-D-galactosamine(2-) + 45 UDP-D-glucuronate <-> 45 H+ + teichuronic acid (GlcA + GalNac, 45 repeating unit) + 45 UDP + 45 UMP in the cytosol. teichuronic acid n=45 unlinked GalNAc-GlcA repeated, encoded by unknown genes and A1SI_RS10445.
- H+ + NADPH + UDP-N-acetyl-3-O-(1-carboxyvinyl)-D-glucosamine -> NADP+ + UDP-N-acetylmuramate in the cytosol. UDP-N-acetylenolpyruvoylglucosamine reductase (EC 1.1.1.158), encoded by A1SI_RS20455 or WP_001016654.1.
- L-alanine + ATP + UDP-N-acetylmuramate -> ADP + H+ + phosphate + UDP-N-acetylmuramoyl-L-alanine in the cytosol. UDP-N-acetylmuramoyl-L-alanine synthetase (EC 6.3.2.8), encoded by A1SI_RS21010 or (WP_000919226.1 or WP_000030923.1).
- ATP + D-Glutamate + UDP-N-acetylmuramoyl-L-alanine -> ADP + H+ + phosphate + UDP-N-acetylmuramoyl-L-alanyl-D-glutamate in the cytosol. UDP-N-acetylmuramoyl-L-alanyl-D-glutamate synthetase (EC 6.3.2.9), encoded by A1SI_RS21025.
- ATP + L-lysine + UDP-N-acetylmuramoyl-L-alanyl-D-glutamate <-> ADP + H+ + phosphate + UDP-N-acetylmuramoyl-L-alanyl-alpha-D-glutamyl-L-lysine in the cytosol. UDP-N-acetylmuramoyl-L-alanyl-D-glutamate:L-lysine ligase, encoded by WP_000192752.1 or A1SI_RS05680.
- meso-2,6-Diaminoheptanedioate + ATP + UDP-N-acetylmuramoyl-L-alanyl-D-glutamate -> ADP + H+ + phosphate + UDP-N-acetylmuramoyl-L-alanyl-D-gamma-glutamyl-meso-2,6-diaminopimelate in the cytosol. UDP-N-acetylmuramoyl-L-alanyl-D-glutamyl-meso-2,6-diaminopimelate synthetase (EC 6.3.2.13), encoded by A1SI_RS21040.
- D-Alanyl-D-alanine + ATP + UDP-N-acetylmuramoyl-L-alanyl-D-gamma-glutamyl-meso-2,6-diaminopimelate -> ADP + H+ + phosphate + UDP-N-acetylmuramoyl-L-alanyl-D-glutamyl-meso-2,6-diaminopimeloyl-D-alanyl-D-alanine in the cytosol. UDP-N-acetylmuramoyl-L-alanyl-D-glutamyl-meso-2,6-diaminopimeloyl-D-alanyl-D-alanine synthetase (EC 6.3.2.15), no gene assigned.
- Undecaprenyl phosphate + UDP-N-acetylmuramoyl-L-alanyl-D-glutamyl-meso-2,6-diaminopimeloyl-D-alanyl-D-alanine -> Undecaprenyl-diphospho-N-acetylmuramoyl-L-alanyl-D-glutamyl-meso-2,6-diaminopimeloyl-D-alanyl-D-alanine + UMP in the cytosol. phospho-N-acetylmuramoyl-pentapeptide-transferase (meso-2,6-diaminopimelate) (EC 2.7.8.13), encoded by WP_000964131.1 or A1SI_RS21030.
- UDP-N-acetyl-alpha-D-glucosamine(2-) + Undecaprenyl-diphospho-N-acetylmuramoyl-L-alanyl-D-glutamyl-meso-2,6-diaminopimeloyl-D-alanyl-D-alanine -> H+ + Undecaprenyl-diphospho-N-acetylmuramoyl-(N-acetylglucosamine)-L-ala-D-glu-meso-2,6-diaminopimeloyl-D-ala-D-ala + UDP in the cytosol. UDP-N-acetylglucosamine-N-acetylmuramyl-(pentapeptide)pyrophosphoryl-undecaprenol N-acetylglucosamine transferase (EC 2.4.1.227), encoded by WP_000016562.1 or A1SI_RS21015.
- ATP + Ammonium + Undecaprenyl-diphospho-N-acetylmuramoyl-(N-acetylglucosamine)-L-ala-D-glu-meso-2,6-diaminopimeloyl-D-ala-D-ala -> ADP + H+ + phosphate + Undecaprenyl-diphospho-N-acetylmuramoyl-(N-acetylglucosamine)-L-alanyl-D-glutaminyl-meso-2,6-diaminopimeloyl-D-alanyl-D-alanine in the cytosol. glutamine synthetase (uaagmda) (EC 6.3.1.2), encoded by A1SI_RS00530.
- Peptidoglycan polymer (n-1 subunits) + H+ + Undecaprenyl-diphospho-N-acetylmuramoyl-(N-acetylglucosamine)-L-ala-D-glu-meso-2,6-diaminopimeloyl-D-ala-D-ala -> Peptidoglycan polymer (n subunits) + CO2 + Undecaprenyl diphosphate in the cytosol. Peptidoglycan subunit synthesis, encoded by A1SI_RS02985 or A1SI_RS20710.
- H2O + Undecaprenyl diphosphate -> H+ + phosphate + Undecaprenyl phosphate in the cytosol. undecaprenyl-diphosphatase (EC 3.6.1.27), encoded by WP_000892317.1 or A1SI_RS04755 or WP_001305111.1.
- UDP-N-acetyl-alpha-D-glucosamine(2-) + Undecaprenyl phosphate -> UMP + Undecaprenyl diphospho N-acetyl-glucosamine in the cytosol. UDP-N-acetylglucosamine:undecaprenylphosphate N-acetylglucosamine -1-phosphate transferase (EC 2.7.8.33), encoded by A1SI_RS01040.
- UDP-N-acetylmuramoyl-L-alanyl-gamma-D-glutamyl-L-lysyl-D-alanyl-D-alanine + Undecaprenyl phosphate -> Undecaprenyl-diphospho-N-acetylmuramoyl-L-alanyl-gamma-D-glutamyl-L-lysyl-D-alanyl-D-alanine + UMP in the cytosol. phospho-N-acetylmuramoyl-pentapeptide-transferase (gamma-glutamate) (EC 2.7.8.13), encoded by WP_000964131.1 or A1SI_RS21030.
- Undecaprenyl-diphospho-N-acetylmuramoyl-L-alanyl-gamma-D-glutamyl-L-lysyl-D-alanyl-D-alanine + UDP-N-acetyl-alpha-D-glucosamine(2-) -> H+ + Undecaprenyl-diphospho-N-acetylmuramoyl-(N-acetylglucosamine)-L-alanyl-gamma-D-glutamyl-L-lysyl-D-alanyl-D-alanine + UDP in the cytosol. UDP-N-acetylglucosamine-N-acetylmuramyl-(pentapeptide)pyrophosphoryl-undecaprenol N-acetylglucosamine transferase (EC 2.4.1.227), encoded by WP_000016562.1 or A1SI_RS21015.
- ATP + Ammonium + Undecaprenyl-diphospho-N-acetylmuramoyl-(N-acetylglucosamine)-L-alanyl-gamma-D-glutamyl-L-lysyl-D-alanyl-D-alanine -> ADP + H+ + phosphate + Undecaprenyl-diphospho-N-acetylmuramoyl-(N-acetylglucosamine)-L-alanyl-D-isoglutaminyl-L-lysyl-D-alanyl-D-alanine in the cytosol. glutamine synthetase (uaaGgla) (EC 6.3.1.2), encoded by A1SI_RS00530.
- Farnesyl diphosphate + 8 Isopentenyl diphosphate -> 8 Diphosphate + Undecaprenyl diphosphate in the cytosol. Undecaprenyl diphosphate synthase (EC 2.5.1.31), encoded by A1SI_RS20595.
- 2-Octaprenyl-6-methoxy-1,4-benzoquinone + S-Adenosyl-L-methionine -> 2-Octaprenyl-3-methyl-6-methoxy-1,4-benzoquinone + S-Adenosyl-L-homocysteine + H+ in the cytosol. URFGTT (EC 2.1.1.-), encoded by 1182662.3.4980_13.peg.

Subsystem: Cell wall biosynthesis